One subsystem of Gut microbiome atlas model msp_0347, a genome-scale metabolic model of Clostridium paraputrificum (metagenomic species pangenome msp_0347): 3 reactions.
The model file names no subsystems; reactions are grouped by the subsystem or pathway that their identifiers have in BiGG, VMH, KEGG or MetaCyc, so a group may be only a fragment of its pathway.

reaction | equation | compartment | EC | gene rule | PMID
3'-Phospho-5'-adenylyl sulfate 3'(2')-phosphohydrolase | H2O + 3-phosphoadenylylsulfate -> Phosphate + H+ + APS | cytosol | 3.1.3.7 | - | -
Sulfur:oxygen oxidoreductase | H2O + O2 + S -> H+ + Sulfite | cytosol | 1.13.11.18 | - | -
hydrogen-sulfide:NADP+ oxidoreductase | 3 NADPH + 4 H+ + Sulfite -> 3 H2O + 3 NADP + H2S | cytosol | 1.8.1.2, 1.8.2.2 | - | -

Subsystem: Sulfur metabolism